# Valine, leucine and isoleucine biosynthesis - Lactococcus lactis subsp. cremoris UC509.9
KEGG pathway lli00290
Organism: Lactococcus lactis subsp. cremoris UC509.9 (Prokaryotes > Bacteria > Bacilli > Lactococcus)
Derived from the reference map by orthology, which does not show that the pathway is active here.
Class: Metabolism > Amino acid metabolism

Valine/isoleucine biosynthesis, pyruvate => valine / 2-oxobutanoate => isoleucine (module M00019, partly present)
1. Pyruvate => (S)-2-Acetolactate. (S)-2-Acetolactate + CO2 <=> 2 Pyruvate (R00226, EC 2.2.1.6). Catalysed by acetolactate synthase I/II/III large subunit: als (uc509_1203); acetolactate synthase I/III small subunit: ilvH (uc509_1241).
2. (S)-2-Acetolactate <=> 3-Hydroxy-3-methyl-2-oxobutanoic acid (R05071, EC 1.1.1.86). Catalysed by ketol-acid reductoisomerase: ilvC (uc509_1242).
3. 3-Hydroxy-3-methyl-2-oxobutanoic acid <=> (R)-2,3-Dihydroxy-3-methylbutanoate. (R)-2,3-Dihydroxy-3-methylbutanoate + NADP+ <=> 3-Hydroxy-3-methyl-2-oxobutanoic acid + NADPH + H+ (R04440, EC 1.1.1.86). Catalysed by ketol-acid reductoisomerase: ilvC.
  Alternative to steps 2-3: (S)-2-Acetolactate => (R)-2,3-Dihydroxy-3-methylbutanoate. (R)-2,3-Dihydroxy-3-methylbutanoate + NADP+ <=> (S)-2-Acetolactate + NADPH + H+ (R04439, EC 1.1.1.86). Catalysed by ketol-acid reductoisomerase: ilvC.
4. (R)-2,3-Dihydroxy-3-methylbutanoate => 3-Methyl-2-oxobutanoic acid. Reaction R04441. No gene is listed for this step.
5. 3-Methyl-2-oxobutanoic acid => L-Valine. L-Valine + 2-Oxoglutarate <=> 3-Methyl-2-oxobutanoic acid + L-Glutamate (R01214, EC 2.6.1.42). Catalysed by branched-chain amino acid aminotransferase: bcaT (uc509_1303).
6. New starting compound: 2-Oxobutanoate => (S)-2-Aceto-2-hydroxybutanoate. Pyruvate + 2-Oxobutanoate <=> (S)-2-Aceto-2-hydroxybutanoate + CO2 (R08648, EC 2.2.1.6). Catalysed by acetolactate synthase I/II/III large subunit: als; acetolactate synthase I/III small subunit: ilvH.
7. (S)-2-Aceto-2-hydroxybutanoate <=> (R)-3-Hydroxy-3-methyl-2-oxopentanoate (R05069, EC 1.1.1.86). Catalysed by ketol-acid reductoisomerase: ilvC.
8. (R)-3-Hydroxy-3-methyl-2-oxopentanoate <=> (R)-2,3-Dihydroxy-3-methylpentanoate. (R)-2,3-Dihydroxy-3-methylpentanoate + NADP+ <=> (R)-3-Hydroxy-3-methyl-2-oxopentanoate + NADPH + H+ (R05068, EC 1.1.1.86). Catalysed by ketol-acid reductoisomerase: ilvC.
9. (R)-2,3-Dihydroxy-3-methylpentanoate => (S)-3-Methyl-2-oxopentanoic acid. Reaction R05070. No gene is listed for this step.
10. (S)-3-Methyl-2-oxopentanoic acid => L-Isoleucine. L-Isoleucine + 2-Oxoglutarate <=> (S)-3-Methyl-2-oxopentanoic acid + L-Glutamate (R02199, EC 2.6.1.42). Catalysed by branched-chain amino acid aminotransferase: bcaT.

Leucine biosynthesis, 2-oxoisovalerate => 2-oxoisocaproate (module M00432, partly present)
1. 3-Methyl-2-oxobutanoic acid + Acetyl-CoA => alpha-Isopropylmalate. alpha-Isopropylmalate + CoA <=> Acetyl-CoA + 3-Methyl-2-oxobutanoic acid + H2O (R01213, EC 2.3.3.13). Catalysed by 2-isopropylmalate synthase: uc509_1226.
2. alpha-Isopropylmalate <=> (2R,3S)-3-Isopropylmalate. alpha-Isopropylmalate <=> 2-Isopropylmaleate + H2O (R03968, EC 4.2.1.33). Catalysed by 3-isopropylmalate/(R)-2-methylmalate dehydratase small subunit: leuD (uc509_1237). Then: (2R,3S)-3-Isopropylmalate <=> 2-Isopropylmaleate + H2O (R04001, EC 4.2.1.33). Catalysed by 3-isopropylmalate/(R)-2-methylmalate dehydratase small subunit: leuD.
3. (2R,3S)-3-Isopropylmalate => 4-Methyl-2-oxopentanoate. (2R,3S)-3-Isopropylmalate + NAD+ <=> (2S)-2-Isopropyl-3-oxosuccinate + NADH + H+ (R04426, EC 1.1.1.85). Catalysed by 3-isopropylmalate dehydrogenase: icd (uc509_1232). Then: 4-Methyl-2-oxopentanoate + CO2 <=> (2S)-2-Isopropyl-3-oxosuccinate (R01652). Non-enzymatic.

Further reactions
  L-Threonine => 2-Oxobutanoate. L-Threonine <=> 2-Oxobutanoate + Ammonia (R00996, EC 4.3.1.19). Catalysed by threonine dehydratase: ilvA (uc509_1243).
  (R)-2-Methylmalate => 2-Methylmaleate. (R)-2-Methylmalate <=> 2-Methylmaleate + H2O (R03896, EC 4.2.1.35). Catalysed by 3-isopropylmalate/(R)-2-methylmalate dehydratase small subunit: leuD.
  2-Methylmaleate => D-erythro-3-Methylmalate. 2-Methylmaleate + H2O <=> D-erythro-3-Methylmalate (R03898, EC 4.2.1.35). Catalysed by 3-isopropylmalate/(R)-2-methylmalate dehydratase small subunit: leuD.
  D-erythro-3-Methylmalate => 2-Oxobutanoate. 2-Oxobutanoate + CO2 + NADH + H+ <=> D-erythro-3-Methylmalate + NAD+ (R00994, EC 1.1.1.85). Catalysed by 3-isopropylmalate dehydrogenase: icd.
  3-Methyl-2-oxobutanoic acid <=> L-Valine. L-Valine + Pyruvate <=> 3-Methyl-2-oxobutanoic acid + L-Alanine (R01215, EC 2.6.1.66). Catalysed by alanine-synthesizing transaminase: aspC (uc509_0153).
  L-Leucine <=> 4-Methyl-2-oxopentanoate. L-Leucine + 2-Oxoglutarate <=> 4-Methyl-2-oxopentanoate + L-Glutamate (R01090, EC 2.6.1.42). Catalysed by branched-chain amino acid aminotransferase: bcaT.
